One subsystem of AGORA2 Escherichia coli KTE175, a genome-scale metabolic model of Escherichia coli KTE175, version 2.01: 19 reactions and 12 genes.

reaction | equation | compartment | EC | gene rule | PMID
8-amino-7-oxononanoate synthase | L-alanine + H+ + Pimeloyl-CoA <=> 8-Amino-7-oxononanoate + CO2 + CoA | cytosol | 2.3.1.47 | - | -
adenosylmethionine-8-amino-7-oxononanoate transaminase | 8-Amino-7-oxononanoate + S-Adenosyl-L-methionine <=> S-Adenosyl-4-methylthio-2-oxobutanoate + 7,8-Diaminononanoate | cytosol | 2.6.1.62 | 1181725.3.1390.peg | -
dethiobiotin synthase | ATP + CO2 + 7,8-Diaminononanoate => ADP + Dethiobiotin + 3 H+ + phosphate | cytosol | 6.3.3.3 | 1181725.3.1394.peg or 1181725.3.2480.peg | -
Biotin synthase | S-Adenosyl-L-methionine + Dethiobiotin + Sulfur => Biotin + 5-Deoxyadenosine + H+ + L-methionine | cytosol | 2.8.1.6 | 1181725.3.1391.peg | -
Biotin-amide amidohydrolase | Biotin amide + H2O <=> Biotin + Ammonium | cytosol | - | A135_RS00065 or WP_001296627.1 | -
Biotin sulfoxide reductase | d-biotin d-sulfoxide + H+ + NADH => Biotin + H2O + NAD+ | cytosol | 1.-.-.- | A135_RS02230 | -
Biotin sulfoxide reductase | d-biotin d-sulfoxide + H+ + NADPH => Biotin + H2O + NADP+ | cytosol | 1.-.-.- | A135_RS02230 | -
biotin-carboxyl-carrier-protein:carbon-dioxide ligase (ADP-forming) | Holocarboxylase (biotin covalent bound to Lys residue of apoC) + ATP + Bicarbonate => ADP + Carboxybiotin-carboxyl-carrier protein + H+ + phosphate | cytosol | - | (unknown gene and A135_RS03760 and A135_RS03755 and A135_RS24110) or WP_000815584.1 | -
Biotinidase (Biotin) | Biocytin + H2O => Biotin + L-lysine | cytosol | 3.5.1.12 | A135_RS00065 or WP_001296627.1 | -
Malonyl-CoA methyltransferase BioC | S-Adenosyl-L-methionine + Malonyl-CoA => S-Adenosyl-L-homocysteine + Malonyl-CoA methyl ester | cytosol | 2.1.1.197 | - | -
Malonyl-CoA condensation catalyzed by FabH | H+ + Malonyl-[acyl-carrier protein] + Malonyl-CoA methyl ester => 3-ketoglutaryl-ACP methyl ester + CO2 + CoA | cytosol | - | - | -
3-ketoacyl-ACP-reductase (FabG) | 3-ketoglutaryl-ACP methyl ester + H+ + NADPH => 3-hydroxyglutaryl-ACP methyl ester + NADP+ | cytosol | - | - | -
3-hydroxyacyl-ACP-dehydratase (FabZ) | 3-hydroxyglutaryl-ACP methyl ester => Enoylglutaryl-ACP methyl ester + H2O | cytosol | - | - | -
Enoyl-ACP-reductase (FabI) | Enoylglutaryl-ACP methyl ester + H+ + NADPH => Glutaryl-ACP methyl ester + NADP+ | cytosol | - | - | -
Glutaryl-ACP condensation catalyzed by FabB or FabF | Glutaryl-ACP methyl ester + H+ + Malonyl-[acyl-carrier protein] => 3-ketopimeloyl-ACP methyl ester + acyl carrier protein + CO2 | cytosol | - | - | -
3-ketoacyl-ACP-reductase (FabG) | 3-ketopimeloyl-ACP methyl ester + H+ + NADPH => 3-hydroxypimeloyl-ACP methyl ester + NADP+ | cytosol | - | - | -
3-hydroxyacyl-ACP-dehydratase (FabZ) | 3-hydroxypimeloyl-ACP methyl ester => Enoylpimeloyl-ACP methyl ester + H2O | cytosol | - | - | -
Enoyl-ACP-reductase (FabI) | Enoylpimeloyl-ACP methyl ester + H+ + NADPH => NADP+ + Pimeloyl-ACP methyl ester | cytosol | - | - | -
Cleavage of ester from pimeloyl-ACP methyl ester (BioH) | H2O + Pimeloyl-ACP methyl ester => H+ + methanol + Pimeloyl-ACP | cytosol | 3.1.1.85 | 1181725.3.4567_4.peg | -

Genes: 1181725.3.1390.peg, A135_RS00065, WP_001296627.1, A135_RS02230, A135_RS03760, A135_RS03755, A135_RS24110, WP_000815584.1, 1181725.3.1391.peg, 1181725.3.1394.peg, 1181725.3.2480.peg, 1181725.3.4567_4.peg

Subsystem: Biotin metabolism